One subsystem of I49 (AGStecher/OMM12-Resource), a genome-scale metabolic model of Limosilactobacillus reuteri: 15 reactions and 6 genes.

1. 2-phospho-D-glycerate hydro-lyase (phosphoenolpyruvate-forming), EC 4.2.1.11
   2-Phospho-D-glycerate ⇌ H2O + Phosphoenolpyruvate  (cytosol)
   Genes: QQR15214_1

2. ATP:pyruvate 2-O-phosphotransferase, EC 2.7.1.40
   H+ + ADP + Phosphoenolpyruvate → Pyruvate + ATP  (cytosol)
   Genes: QQR14867_1

3. GTP:pyruvate 2-O-phosphotransferase, EC 2.7.1.40
   H+ + Phosphoenolpyruvate + GDP → Pyruvate + GTP  (cytosol)
   Genes: QQR14867_1

4. CTP:pyruvate 2-O-phosphotransferase, EC 2.7.1.40
   H+ + Phosphoenolpyruvate + CDP → Pyruvate + CTP  (cytosol)
   Genes: QQR14867_1

5. UTP:pyruvate 2-O-phosphotransferase, EC 2.7.1.40
   H+ + UDP + Phosphoenolpyruvate → Pyruvate + UTP  (cytosol)
   Genes: QQR14867_1

6. ITP:pyruvate 2-O-phosphotransferase, EC 2.7.1.40
   H+ + Phosphoenolpyruvate + IDP → Pyruvate + ITP  (cytosol)
   Genes: QQR14867_1

7. dATP:pyruvate 2-O-phosphotransferase, EC 2.7.1.40
   H+ + Phosphoenolpyruvate + dADP → Pyruvate + dATP  (cytosol)
   Genes: QQR14867_1

8. dGTP:pyruvate 2-O-phosphotransferase, EC 2.7.1.40
   H+ + Phosphoenolpyruvate + dGDP → Pyruvate + dGTP  (cytosol)
   Genes: QQR14867_1

9. NTP:pyruvate O2-phosphotransferase, EC 2.7.1.40
   H+ + Phosphoenolpyruvate + NDP → Pyruvate + NTP  (cytosol)
   Genes: QQR14867_1

10. D-ribose-5-phosphate aldose-ketose-isomerase, EC 5.3.1.6
   ribose-5-phosphate ⇌ D-Ribulose5-phosphate  (cytosol)
   Genes: QQR15308_1

11. D-Ribulose-5-phosphate 3-epimerase, EC 5.1.3.1
   D-Ribulose5-phosphate ⇌ D-Xylulose5-phosphate  (cytosol)
   Genes: QQR14529_1

12. D-ribose-5-phosphate aldose-ketose-isomerase, EC 5.3.1.6
   alpha-D-Ribose 5-phosphate ⇌ D-Ribulose5-phosphate  (cytosol)
   Genes: QQR15308_1

13. 2-Phospho-D-glycerate 2,3-phosphomutase, EC 5.4.2.11, 3.1.3.13
   2-Phospho-D-glycerate ⇌ 3-Phosphoglycerate  (cytosol)
   Genes: QQR15315_1 or QQR15446_1

14. 3-Phospho-D-erythronate hydro-lyase, EC 4.2.1.11
   3-Phospho-D-erythronate ⇌ H2O + Phosphoenol-4-deoxy-3-tetrulosonate  (cytosol)
   Genes: QQR15214_1

15. Ribulose Phosphate 3 Epimerase, EC 5.1.3.1
   L-ribulose-5-phosphate ⇌ L-Xylulose 5-phosphate  (cytosol)
   Genes: QQR14529_1

Subsystem: Rubisco shunt